resorcinol degradation in an organism or community that the file does not name
Subsystem of EL (cumbof/muODE), a genome-scale metabolic model of an organism or community that the file does not name. It holds 3 reactions and 1 gene.

1. 3-oxoadipate:NAD+ oxidoreductase (rxn02141_c0), EC 1.3.1.32
   H+ + NADH + Maleylacetate → NAD + 3-Oxoadipate  (cytosol)
   Genes: CP001726_1_1834

2. 3-oxoadipate:NADP+ oxidoreductase (rxn02142_c0), EC 1.3.1.32
   H+ + NADPH + Maleylacetate → NADP + 3-Oxoadipate  (cytosol)
   Genes: CP001726_1_1834

3. maleylacetate reductase (rxn16086_c0), EC 1.3.1.32
   H+ + NADH + 5-Methylmaleylacetate → NAD + 2-Methyl-3-oxoadipate  (cytosol)
   Genes: CP001726_1_1834